One subsystem of B_eggerthii (behzadk/ParaGEM), a genome-scale metabolic model of an organism or community that the file does not name: 3 reactions and 2 genes.
The model file names no subsystems; reactions are grouped by the subsystem or pathway that their identifiers have in BiGG, VMH, KEGG or MetaCyc, so a group may be only a fragment of its pathway.

1. Imidazole glycerol 3 phosphate synthase, EC 2.4.2.-, 4.1.3.-, 4.3.2.
   L-Glutamine + 5-[(5-phospho-1-deoxyribulos-1-ylamino)methylideneamino]-1-(5-phosphoribosyl)imidazole-4-carboxamide → 5-Amino-1-(5-Phospho-D-ribosyl)imidazole-4-carboxamide + D-erythro-1-(Imidazol-4-yl)glycerol 3-phosphate + L-Glutamate + 2 H+  (cytosol)
   Genes: EEC53915_1

2. Imidazolonepropionase, EC 3.5.2, 3.5.2.7
   H2O + 4-Imidazolone-5-propanoate → N-Formimidoyl-L-glutamate  (cytosol)
   Genes: EEC52843_1

3. 5 deoxyribos 5 ylhomocysteinase, EC 4.4.1.21
   H2O + S-Ribosyl-L-homocysteine → L-Homocysteine + D-Ribose  (cytosol)

Genes: EEC53915_1, EEC52843_1

Subsystem: Amino acids and related molecules